One subsystem of Variovorax_paradoxus_EPS_SEED_model (yw595/SEED), a genome-scale metabolic model of Variovorax paradoxus EPS: 40 reactions and 58 genes.
The model file names no subsystems; reactions are grouped by the subsystem or pathway that their identifiers have in BiGG, VMH, KEGG or MetaCyc, so a group may be only a fragment of its pathway.

- (R)-3-Hydroxydecanoyl-[acyl-carrier protein] <-> H2O + (2E)-Decenoyl-[acp] in the cytosol. (3R)-3-Hydroxybutanoyl-[acyl-carrier-protein] hydro-lyase (EC 2.3.1.85), encoded by peg.3360.
- NADPH + H+ + (2E)-Decenoyl-[acp] -> NADP + Decanoyl-ACP in the cytosol. Decanoyl-[acyl-carrier protein]:malonyl-CoA (EC 1.3.1.10), encoded by peg.5818.
- H+ + Decanoyl-ACP + Malonyl-acyl-carrierprotein- -> CO2 + 3-oxododecanoyl-acp + ACP in the cytosol. Decanoyl-[acyl-carrier protein]:malonyl-[acyl-carrier-protein] (EC 2.3.1.41), encoded by (peg.1572 and peg.1576 and peg.2276 and peg.36) or (peg.1572 and peg.2276 and peg.2282 and peg.36) or (peg.1572 and peg.2172) or (peg.2172 and peg.2276) or (peg.2276 and peg.2282) or (peg.1572 and peg.1576).
- NADP + D-3-Hydroxydodecanoyl-[acp] <-> NADPH + H+ + 3-oxododecanoyl-acp in the cytosol. (3R)-3-Hydroxydodecanoyl-[acyl-carrier-protein]:NADP+ oxidoreductase (EC 1.1.1.100), encoded by (peg.711) or (peg.3645 and peg.3649) or (peg.1574) or (peg.779) or (peg.94) or (peg.3711) or (peg.1850) or (peg.4240) or (peg.3858) or (peg.4275) or (peg.2964) or (peg.5129) or (peg.2302) or (peg.2695 and peg.2696) or (peg.2411) or (peg.389) or (peg.1698) or (peg.1111) or (peg.3219) or (peg.1939) or (peg.1389).
- Acetyl-CoA + ACP <-> CoA + Acetyl-ACP in the cytosol. acetyl-CoA:[acyl-carrier-protein] S-acetyltransferase (EC 2.3.1.180), encoded by (peg.1572 and peg.1576 and peg.2276 and peg.36) or (peg.1572 and peg.2276 and peg.2282 and peg.36) or (peg.1572 and peg.2172) or (peg.2172 and peg.2276) or (peg.2276 and peg.2282) or (peg.1572 and peg.1576).
- H+ + Malonyl-acyl-carrierprotein- + Acetyl-ACP -> CO2 + Acetoacetyl-ACP + ACP in the cytosol. Acyl-[acyl-carrier-protein]:malonyl-[acyl-carrier-protein] (EC 2.3.1.41), encoded by (peg.1572 and peg.1576 and peg.2276 and peg.36) or (peg.1572 and peg.2276 and peg.2282 and peg.36) or (peg.1572 and peg.2172) or (peg.2172 and peg.2276) or (peg.2276 and peg.2282) or (peg.1572 and peg.1576).
- NADP + (R)-3-Hydroxybutanoyl-[acyl-carrier protein] <-> NADPH + H+ + Acetoacetyl-ACP in the cytosol. (3R)-3-Hydroxybutanoyl-[acyl-carrier protein]:NADP+ oxidoreductase (EC 1.1.1.100), encoded by (peg.711) or (peg.3645 and peg.3649) or (peg.1574) or (peg.779) or (peg.94) or (peg.3711) or (peg.1850) or (peg.4240) or (peg.3858) or (peg.4275) or (peg.2964) or (peg.5129) or (peg.2302) or (peg.2695 and peg.2696) or (peg.2411) or (peg.389) or (peg.1698) or (peg.1111) or (peg.3219) or (peg.1939) or (peg.1389).
- CoA + hexadecanoyl-acp <-> Palmitoyl-CoA + ACP in the cytosol. hexadecanoyl-ACP:[acyl-carrier-protein] transferase (EC 2.3.1.2), encoded by (peg.2924) or (peg.1573).
- Malonyl-CoA + ACP <-> CoA + Malonyl-acyl-carrierprotein- in the cytosol. malonyl-ACP:[acyl-carrier-protein] transferase (EC 2.3.1.39), encoded by (peg.2924) or (peg.1573).
- H+ + Butyryl-ACP + Malonyl-acyl-carrierprotein- -> CO2 + 3-Oxohexanoyl-[acp] + ACP in the cytosol. butyryl-[acyl-carrier protein]:malonyl-[acyl-carrier-protein] (EC 2.3.1.41), encoded by (peg.1572 and peg.1576 and peg.2276 and peg.36) or (peg.1572 and peg.2276 and peg.2282 and peg.36) or (peg.1572 and peg.2172) or (peg.2172 and peg.2276) or (peg.2276 and peg.2282) or (peg.1572 and peg.1576).
- NADP + D-3-Hydroxyhexanoyl-[acp] <-> NADPH + H+ + 3-Oxohexanoyl-[acp] in the cytosol. (3R)-3-Hydroxyhexanoyl-[acyl-carrier-protein]:NADP+ oxidoreductase (EC 1.1.1.100), encoded by (peg.711) or (peg.3645 and peg.3649) or (peg.1574) or (peg.779) or (peg.94) or (peg.3711) or (peg.1850) or (peg.4240) or (peg.3858) or (peg.4275) or (peg.2964) or (peg.5129) or (peg.2302) or (peg.2695 and peg.2696) or (peg.2411) or (peg.389) or (peg.1698) or (peg.1111) or (peg.3219) or (peg.1939) or (peg.1389).
- H+ + Myristoyl-ACP + Malonyl-acyl-carrierprotein- -> CO2 + 3-oxohexadecanoyl-acp + ACP in the cytosol. Tetradecanoyl-[acyl-carrier protein]:malonyl-[acyl-carrier-protein] (EC 2.3.1.41), encoded by (peg.1572 and peg.1576 and peg.2276 and peg.36) or (peg.1572 and peg.2276 and peg.2282 and peg.36) or (peg.1572 and peg.2172) or (peg.2172 and peg.2276) or (peg.2276 and peg.2282) or (peg.1572 and peg.1576).
- NADP + R-3-hydroxypalmitoyl-acyl-carrierprotein- <-> NADPH + H+ + 3-oxohexadecanoyl-acp in the cytosol. (3R)-3-Hydroxypalmitoyl-[acyl-carrier-protein]:NADP+ oxidoreductase (EC 1.1.1.100), encoded by (peg.711) or (peg.3645 and peg.3649) or (peg.1574) or (peg.779) or (peg.94) or (peg.3711) or (peg.1850) or (peg.4240) or (peg.3858) or (peg.4275) or (peg.2964) or (peg.5129) or (peg.2302) or (peg.2695 and peg.2696) or (peg.2411) or (peg.389) or (peg.1698) or (peg.1111) or (peg.3219) or (peg.1939) or (peg.1389).
- H+ + Hexanoyl-ACP + Malonyl-acyl-carrierprotein- -> CO2 + 3-oxooctanoyl-acp + ACP in the cytosol. hexanoyl-[acyl-carrier protein]:malonyl-[acyl-carrier-protein] (EC 2.3.1.41), encoded by (peg.1572 and peg.1576 and peg.2276 and peg.36) or (peg.1572 and peg.2276 and peg.2282 and peg.36) or (peg.1572 and peg.2172) or (peg.2172 and peg.2276) or (peg.2276 and peg.2282) or (peg.1572 and peg.1576).
- NADP + (R)-3-Hydroxyoctanoyl-[acyl-carrier protein] <-> NADPH + H+ + 3-oxooctanoyl-acp in the cytosol. (3R)-3-Hydroxyoctanoyl-[acyl-carrier-protein]:NADP+ oxidoreductase (EC 1.1.1.100), encoded by (peg.711) or (peg.3645 and peg.3649) or (peg.1574) or (peg.779) or (peg.94) or (peg.3711) or (peg.1850) or (peg.4240) or (peg.3858) or (peg.4275) or (peg.2964) or (peg.5129) or (peg.2302) or (peg.2695 and peg.2696) or (peg.2411) or (peg.389) or (peg.1698) or (peg.1111) or (peg.3219) or (peg.1939) or (peg.1389).
- H+ + Dodecanoyl-ACP + Malonyl-acyl-carrierprotein- -> CO2 + 3-oxotetradecanoyl-acp + ACP in the cytosol. dodecanoyl-[acyl-carrier-protein]:malonyl-[acyl-carrier-protein] (EC 2.3.1.41), encoded by (peg.1572 and peg.1576 and peg.2276 and peg.36) or (peg.1572 and peg.2276 and peg.2282 and peg.36) or (peg.1572 and peg.2172) or (peg.2172 and peg.2276) or (peg.2276 and peg.2282) or (peg.1572 and peg.1576).
- NADP + HMA <-> NADPH + H+ + 3-oxotetradecanoyl-acp in the cytosol. (3R)-3-Hydroxytetradecanoyl-[acyl-carrier-protein]:NADP+ (EC 1.1.1.100), encoded by (peg.711) or (peg.3645 and peg.3649) or (peg.1574) or (peg.779) or (peg.94) or (peg.3711) or (peg.1850) or (peg.4240) or (peg.3858) or (peg.4275) or (peg.2964) or (peg.5129) or (peg.2302) or (peg.2695 and peg.2696) or (peg.2411) or (peg.389) or (peg.1698) or (peg.1111) or (peg.3219) or (peg.1939) or (peg.1389).
- H+ + Octanoyl-ACP + Malonyl-acyl-carrierprotein- -> CO2 + 3-oxodecanoyl-acp + ACP in the cytosol. Octanoyl-[acyl-carrier protein]:malonyl-[acyl-carrier-protein] (EC 2.3.1.41), encoded by (peg.1572 and peg.1576 and peg.2276 and peg.36) or (peg.1572 and peg.2276 and peg.2282 and peg.36) or (peg.1572 and peg.2172) or (peg.2172 and peg.2276) or (peg.2276 and peg.2282) or (peg.1572 and peg.1576).
- NADP + (R)-3-Hydroxydecanoyl-[acyl-carrier protein] <-> NADPH + H+ + 3-oxodecanoyl-acp in the cytosol. (3R)-3-Hydroxydecanoyl-[acyl-carrier-protein]:NADP+ oxidoreductase (EC 1.1.1.100), encoded by (peg.711) or (peg.3645 and peg.3649) or (peg.1574) or (peg.779) or (peg.94) or (peg.3711) or (peg.1850) or (peg.4240) or (peg.3858) or (peg.4275) or (peg.2964) or (peg.5129) or (peg.2302) or (peg.2695 and peg.2696) or (peg.2411) or (peg.389) or (peg.1698) or (peg.1111) or (peg.3219) or (peg.1939) or (peg.1389).
- NADH + H+ + (2E)-Decenoyl-[acp] -> NAD + Decanoyl-ACP in the cytosol. Decanoyl-[acyl-carrier protein]:malonyl-CoA (EC 1.3.1.9), encoded by peg.2880.
- D-3-Hydroxyhexanoyl-[acp] <-> H2O + (2E)-Hexenoyl-[acp] in the cytosol. (3R)-3-Hydroxybutanoyl-[acyl-carrier-protein] hydro-lyase (EC 2.3.1.85), encoded by peg.3360.
- NADPH + H+ + (2E)-Hexenoyl-[acp] -> NADP + Hexanoyl-ACP in the cytosol. Hexanoyl-[acyl-carrier protein]:oxoacyl- and enoyl-reducing and (EC 1.3.1.10), encoded by peg.5818.
- NADH + H+ + (2E)-Hexenoyl-[acp] -> NAD + Hexanoyl-ACP in the cytosol. Hexanoyl-[acyl-carrier protein]:malonyl-CoA (EC 1.3.1.9), encoded by peg.2880.
- ATP + Acetyl-CoA + H2CO3 <-> ADP + Phosphate + H+ + Malonyl-CoA in the cytosol. Acetyl-CoA:carbon-dioxide ligase (ADP-forming) (EC 6.4.1.2), encoded by (peg.3039) or (peg.5521).
- HMA <-> H2O + (2E)-Tetradecenoyl-[acp] in the cytosol. (3R)-3-Hydroxypalmitoyl-[acyl-carrier-protein] hydro-lyase (EC 2.3.1.85), encoded by peg.3360.
- NADH + H+ + (2E)-Tetradecenoyl-[acp] -> NAD + Myristoyl-ACP in the cytosol. Tetradecanoyl-[acyl-carrier protein]:malonyl-CoA (EC 1.3.1.9), encoded by peg.2880.
- NADPH + H+ + (2E)-Tetradecenoyl-[acp] -> NADP + Myristoyl-ACP in the cytosol. Tetradecanoyl-[acyl-carrier protein]:malonyl-CoA (EC 1.3.1.10), encoded by peg.5818.
- (R)-3-Hydroxyoctanoyl-[acyl-carrier protein] <-> H2O + (2E)-Octenoyl-[acp] in the cytosol. (3R)-3-Hydroxybutanoyl-[acyl-carrier-protein] hydro-lyase (EC 2.3.1.85), encoded by peg.3360.
- NADPH + H+ + (2E)-Octenoyl-[acp] -> NADP + Octanoyl-ACP in the cytosol. Octanoyl-[acyl-carrier protein]:malonyl-CoA (EC 1.3.1.10), encoded by peg.5818.
- NADH + H+ + (2E)-Octenoyl-[acp] -> NAD + Octanoyl-ACP in the cytosol. Octanoyl-[acyl-carrier protein]:malonyl-CoA (EC 1.3.1.9), encoded by peg.2880.
- ATP + CoA + H+ + Palmitate -> PPi + AMP + Palmitoyl-CoA in the cytosol. Palmitate:CoA ligase (AMP-forming) (EC 6.2.1.3), encoded by (peg.5787) or (peg.5689) or (peg.902) or (peg.5625) or (peg.88) or (peg.2146) or (peg.4355) or (peg.2298) or (peg.4398) or (peg.1707) or (peg.435) or (peg.1452) or (peg.3694) or (peg.2923) or (peg.4270) or (peg.5491) or (peg.5522) or (peg.4461) or (peg.5424) or (peg.3438) or (peg.2152) or (peg.1694).
- R-3-hydroxypalmitoyl-acyl-carrierprotein- <-> H2O + (2E)-Hexadecenoyl-[acp] in the cytosol. (3R)-3-Hydroxypalmitoyl-[acyl-carrier-protein] hydro-lyase (EC 2.3.1.85), encoded by peg.3360.
- NADH + H+ + (2E)-Hexadecenoyl-[acp] -> NAD + hexadecanoyl-acp in the cytosol. Hexadecanoyl-[acyl-carrier protein]:malonyl-CoA (EC 1.3.1.9), encoded by peg.2880.
- NADPH + H+ + (2E)-Hexadecenoyl-[acp] -> NADP + hexadecanoyl-acp in the cytosol. Hexadecanoyl-[acyl-carrier protein:malonyl-CoA (EC 1.3.1.10), encoded by peg.5818.
- (R)-3-Hydroxybutanoyl-[acyl-carrier protein] <-> H2O + But-2-enoyl-[acyl-carrier protein] in the cytosol. (3R)-3-Hydroxybutanoyl-[acyl-carrier-protein] hydro-lyase (EC 4.2.1.58), encoded by peg.3360.
- NADH + H+ + But-2-enoyl-[acyl-carrier protein] -> NAD + Butyryl-ACP in the cytosol. Butyryl-[acyl-carrier protein]:malonyl-CoA (EC 1.3.1.9), encoded by peg.2880.
- NADPH + H+ + But-2-enoyl-[acyl-carrier protein] -> NADP + Butyryl-ACP in the cytosol. Butyryl-[acyl-carrier protein]:malonyl-CoA (EC 1.3.1.10), encoded by peg.5818.
- D-3-Hydroxydodecanoyl-[acp] <-> H2O + (2E)-Dodecenoyl-[acp] in the cytosol. (3R)-3-Hydroxybutanoyl-[acyl-carrier-protein] hydro-lyase (EC 2.3.1.85), encoded by peg.3360.
- NADH + H+ + (2E)-Dodecenoyl-[acp] -> NAD + Dodecanoyl-ACP in the cytosol. Dodecanoyl-[acyl-carrier protein]:malonyl-CoA (EC 1.3.1.9), encoded by peg.2880.
- NADPH + H+ + (2E)-Dodecenoyl-[acp] -> NADP + Dodecanoyl-ACP in the cytosol. Dodecanoyl-[acyl-carrier protein]: malonyl-CoA (EC 1.3.1.10), encoded by peg.5818.

Subsystem: Fatty acid biosynthesis